De Novo Triacylglycerol Biosynthesis TG(21:0/22:0/18:0) (SMP0108394, PW109436)

Organism: Bos taurus
Category: Metabolic

Description
A triglyceride (TG, triacylglycerol, TAG, or triacylglyceride) is an ester derived from glycerol and three fatty acids. Triglycerides are the main constituents of body fat in humans and other animals, as well as vegetable fat. They are also present in the blood to enable the bidirectional transference of adipose fat and blood glucose from the liver, and are a major component of human skin oils (Wikipedia). De novo biosynthesis of triglycerides is also known as the phosphatidic acid pathway, and it is mainly associated with the liver and adipose tissue. All membrane-localized enzymes are coloured dark green in the image. First, dihydroxyacetone phosphate (or glycerone phosphate) from glycolysis is used by the cytosolic enzyme glycerol-3-phosphate dehydrogenase [NAD(+)] to synthesize sn-glycerol 3-phosphate. Second, the mitochondrial outer membrane enzyme glycerol-3-phosphate acyltransferase esterifies an acyl-group to the sn-1 position of sn-glycerol 3-phosphate to form 1-acyl-sn-glycerol 3-phosphate (lysophosphatidic acid or LPA). The next three steps are localized to the endoplasmic reticulum membrane. The enzyme 1-acyl-sn-glycerol-3-phosphate acyltransferase converts LPA into phosphatidic acid (1,2-diacyl-sn-glycerol 3-phosphate) by esterifying an acyl-group to the sn-2 position of the glycerol backbone. Next, magnesium-dependent phosphatidate phosphatase catalyzes the conversion of phosphatidic acid into diacylglycerol. Last, the enzyme diacylglycerol O-acyltransferase synthesizes triacylglycerol from diacylglycerol and a fatty acyl-CoA.

Steps
1. NADH + Dihydroxyacetone phosphate + Hydrogen Ion => NAD + Glycerol 3-phosphate; enzyme: Glycerol-3-phosphate dehydrogenase [NAD(+)], cytoplasmic (GPD1)
2. Heneicosanoyl-CoA + Glycerol 3-phosphate => Coenzyme A + LPA(21:0/0:0); enzyme: Dihydroxyacetone phosphate acyltransferase (GNPAT)
3. Transport: LPA(21:0/0:0) [Mitochondrial Outer Membrane] => LPA(21:0/0:0) [Endoplasmic Reticulum Membrane]
4. LPA(21:0/0:0) + Docosanoyl-CoA => Coenzyme A + PA(21:0/22:0); enzyme: 1-acyl-sn-glycerol-3-phosphate acyltransferase alpha (AGPAT1)
5. Water + PA(21:0/22:0) => DG(21:0/22:0/0:0) + Phosphate; enzyme: Lipin 1 (LPIN1)
6. Stearoyl-CoA + DG(21:0/22:0/0:0) => Coenzyme A + TG(21:0/22:0/18:0); enzyme: Diacylglycerol O-acyltransferase 1 (DGAT1)

Linked pathways
Glycolysis via Dihydroxyacetone phosphate

Proteins
Glycerol-3-phosphate dehydrogenase [NAD(+)], cytoplasmic (GPD1, Q5EA88); Dihydroxyacetone phosphate acyltransferase (GNPAT, A4IF87); Lipin 1 (LPIN1, E1BPE8); Diacylglycerol O-acyltransferase 1 (DGAT1, Q8MK44); 1-acyl-sn-glycerol-3-phosphate acyltransferase alpha (AGPAT1, Q95JH2)

Metabolites
Coenzyme A; DG(21:0/22:0/0:0); Dihydroxyacetone phosphate; Docosanoyl-CoA; Glycerol 3-phosphate; Heneicosanoyl-CoA; Hydrogen Ion; LPA(21:0/0:0); NAD; NADH; PA(21:0/22:0); Phosphate; Stearoyl-CoA; TG(21:0/22:0/18:0); Water